Thiamine metabolism in Yarrowia lipolytica
Subsystem of Genome-scale model of Yarrowia lipolytica W29 (yhong075-sketch/iyali26_gem), a genome-scale metabolic model of Yarrowia lipolytica. It holds 9 reactions and 10 genes.

1. thiamin phosphatase (R751), EC 3.1.3.-, 3.1.3.2
   H2O + TMP -> phosphate + thiamine  (extracellular)
   Genes: YALI1_C09285g [YALI1C09285g] or (YALI1_A12688g [YALI1A12688g] and COBRAProtein92 [YALI1E32054g] and YALI1_E38701g [YALI1E38701g] and COBRAProtein94 [YALI1E41893g] and YALI1_F30289g [YALI1F30289g] and YALI1_F33143g [YALI1F33143g])

2. hydroxyethylthiazole kinase (R408), EC 2.7.1.50
   ATP + 5-(2-hydroxyethyl)-4-methylthiazole -> H+_p+1 + ADP + 4-methyl-5-(2-phosphonooxyethyl)thiazole  (cytoplasm)
   Genes: YALI1_C22186g [YALI1C22186g]

3. thiamine-phosphate diphosphorylase (R754), EC 2.5.1.3
   H+_p+1 + 4-methyl-5-(2-phosphonooxyethyl)thiazole + 4-amino-2-methyl-5-diphosphomethylpyrimidine -> diphosphate + TMP  (cytoplasm)
   Genes: YALI1_C22186g [YALI1C22186g]

4. thiamin phosphatase (R1337), EC 3.1.3.-, 3.1.3.1, 3.1.3.2, 3.1.3.100
   H2O + TMP -> phosphate + thiamine  (cytoplasm)

5. thiamine diphosphokinase (R752), EC 2.7.6.2
   ATP + thiamine -> H+_p+1 + AMP + TDP  (cytoplasm)
   Genes: YALI1_E25443g [YALI1E25443g]

6. thiamine-diphosphate kinase (R753), EC 2.7.6.2
   ATP + TDP -> ADP + TTP  (cytoplasm)
   Genes: YALI1_E25443g [YALI1E25443g]

7. thiaminase (R1338), EC 3.5.99.2
   H2O + thiamine -> H+_p+1 + 5-(2-hydroxyethyl)-4-methylthiazole + 4-amino-5-hydroxymethyl-2-methylpyrimidine  (cytoplasm)

8. hydroxymethylpyrimidine kinase (ATP) (R413), EC 2.7.1.49
   ATP + 4-amino-5-hydroxymethyl-2-methylpyrimidine -> ADP + 4-amino-2-methyl-5-phosphomethylpyrimidine  (cytoplasm)
   Genes: YALI1_E05103g [YALI1E05103g]

9. phosphomethylpyrimidine kinase (R645), EC 2.7.4.7
   ATP + 4-amino-2-methyl-5-phosphomethylpyrimidine -> ADP + 4-amino-2-methyl-5-diphosphomethylpyrimidine  (cytoplasm)
   Genes: YALI1_E05103g [YALI1E05103g]